Lreu_SD2112 (Lactobacillus_reuteri_MM41A_GEM): Glycolysis / Gluconeogenesis
Organism: Limosilactobacillus reuteri
16 reactions and 53 genes.
The model file names no subsystems; reactions are grouped by the subsystem or pathway that their identifiers have in BiGG, VMH, KEGG or MetaCyc, so a group may be only a fragment of its pathway.

1. Enolase (ENO), EC 4.2.1.11
   D-Glycerate 2-phosphate ⇌ H2O + Phosphoenolpyruvate  (cytosol)
   Genes: HMPREF0538_RS07930 or lp_1920_missing

2. Pyruvate kinase (PYK), EC 2.7.1.40
   ADP + H+ + Phosphoenolpyruvate → ATP + Pyruvate  (cytosol)
   Genes: b1854_missing or HMPREF0538_RS10010

3. L-lactate dehydrogenase (LDH_L), EC 1.1.1.27
   L-Lactate + Nicotinamide adenine dinucleotide ⇌ H+ + Nicotinamide adenine dinucleotide - reduced + Pyruvate  (cytosol)
   Genes: ((LLMG_RS07210_missing or LLMG_RS02010_missing or HMPREF0538_RS09835) or (HMPREF0538_RS03265 or HMPREF0538_RS09835)) or (HMPREF0538_RS01375 or HMPREF0538_RS06730 or HMPREF0538_RS09820 or HMPREF0538_RS10785 or HMPREF0538_RS05455 or HMPREF0538_RS09835 or (HMPREF0538_RS07815 and HMPREF0538_RS07820 and HMPREF0538_RS07825))

4. Pyruvate dehydrogenase (PDH), EC 1.2.1.-, 1.2.1.51, 1.2.4.1, 1.8.1.4, 2.3.1.12
   Coenzyme A + Nicotinamide adenine dinucleotide + Pyruvate → Acetyl-CoA + CO2 + Nicotinamide adenine dinucleotide - reduced  (cytosol)
   Genes: (HMPREF0538_RS09385 and HMPREF0538_RS09380 and HMPREF0538_RS09375 and HMPREF0538_RS09390) or (HMPREF0538_RS09390 and HMPREF0538_RS09385 and b0114_missing) Closed in the default model.

5. Phosphoenolpyruvate synthase (PPS), EC 2.7.9.2
   ATP + H2O + Pyruvate → AMP + 2 H+ + Phosphoenolpyruvate + Phosphate  (cytosol)
   Genes: HMPREF0538_RS06950

6. Glucose-1-phosphatase (G1PP), EC 3.1.3.10
   D-Glucose 1-phosphate + H2O → D-Glucose + Phosphate  (cytosol)
   Genes: b3885_missing or b2293_missing or HMPREF0538_RS06885

7. Hexokinase (D-glucose:ATP) (HEX1), EC 2.7.1.1, 2.7.1.2
   ATP + D-Glucose → ADP + D-Glucose 6-phosphate + H+  (cytosol)
   Genes: HMPREF0538_RS01035

8. Glucose-6-phosphate phosphatase (G6PP), EC 3.1.3.58, 3.1.3.9
   D-Glucose 6-phosphate + H2O → D-Glucose + Phosphate  (cytosol)
   Genes: b3826_missing or HMPREF0538_RS08735 or b2293_missing

9. Glucose-6-phosphate isomerase (PGI), EC 5.3.1.9
   D-Glucose 6-phosphate ⇌ D-Fructose 6-phosphate  (cytosol)
   Genes: HMPREF0538_RS08090

10. Phosphofructokinase, PfkB (PFK), EC 2.7.1.11
   ATP + D-Fructose 6-phosphate ⇌ ADP + D-Fructose 1,6-bisphosphate + H+  (cytosol)
   Genes: HMPREF0538_RS08010

11. Fructose-bisphosphate aldolase (FBA), EC 4.1.2.13
   D-Fructose 1,6-bisphosphate ⇌ Dihydroxyacetone phosphate + Glyceraldehyde 3-phosphate  (cytosol)
   Genes: HMPREF0538_RS06965

12. Triose-phosphate isomerase (TPI), EC 5.3.1.1
   Dihydroxyacetone phosphate ⇌ Glyceraldehyde 3-phosphate  (cytosol)
   Genes: HMPREF0538_RS06960 or HMPREF0538_RS06595 or HMPREF0538_RS07925

13. Glyceraldehyde-3-phosphate dehydrogenase (GAPD), EC 1.2.1.12, 1.2.1.59
   Glyceraldehyde 3-phosphate + Nicotinamide adenine dinucleotide + Phosphate ⇌ 3-Phospho-D-glyceroyl phosphate + H+ + Nicotinamide adenine dinucleotide - reduced  (cytosol)
   Genes: LLMG_RS02785_missing or HMPREF0538_RS07915

14. Phosphoglycerate kinase (PGK), EC 2.7.2.3
   3-Phospho-D-glycerate + ATP ⇌ 3-Phospho-D-glyceroyl phosphate + ADP  (cytosol)
   Genes: HMPREF0538_RS07920

15. Fructose-bisphosphatase (FBP), EC 3.1.3.11
   D-Fructose 1,6-bisphosphate + H2O → D-Fructose 6-phosphate + Phosphate  (cytosol)
   Genes: b2930_missing or b4232_missing or b3925_missing or HMPREF0538_RS06885

16. Phosphoglycerate mutase (PGM), EC 5.4.2.1, 5.4.2.11, 5.4.2.12
   D-Glycerate 2-phosphate ⇌ 3-Phospho-D-glycerate  (cytosol)
   Genes: (((HMPREF0538_RS09250 or HMPREF0538_RS06370 or LLMG_RS07955_missing) or (HMPREF0538_RS06370 or b3612_missing)) or (HMPREF0538_RS04505 or lp_0900_missing or HMPREF0538_RS05120 or lp_1785_missing or HMPREF0538_RS09250 or lp_2785_missing or lp_2868_missing or HMPREF0538_RS06370 or HMPREF0538_RS07385)) or (HMPREF0538_RS06970 or HMPREF0538_RS03910 or HMPREF0538_RS09250 or HMPREF0538_RS06370 or HMPREF0538_RS07385 or HMPREF0538_RS04505 or HMPREF0538_RS05120)

Genes: HMPREF0538_RS07930, lp_1920_missing, HMPREF0538_RS06965, b2930_missing, b4232_missing, b3925_missing, HMPREF0538_RS06885, b3885_missing, b2293_missing, b3826_missing, HMPREF0538_RS08735, LLMG_RS02785_missing, HMPREF0538_RS07915, HMPREF0538_RS01035, LLMG_RS07210_missing, LLMG_RS02010_missing, HMPREF0538_RS09835, HMPREF0538_RS03265, HMPREF0538_RS01375, HMPREF0538_RS06730, HMPREF0538_RS09820, HMPREF0538_RS10785, HMPREF0538_RS05455, HMPREF0538_RS07815, HMPREF0538_RS07820, HMPREF0538_RS07825, HMPREF0538_RS09385, HMPREF0538_RS09380, HMPREF0538_RS09375, HMPREF0538_RS09390, b0114_missing, HMPREF0538_RS08010, HMPREF0538_RS08090, HMPREF0538_RS07920, HMPREF0538_RS09250, HMPREF0538_RS06370, LLMG_RS07955_missing, b3612_missing, HMPREF0538_RS04505, lp_0900_missing, HMPREF0538_RS05120, lp_1785_missing, lp_2785_missing, lp_2868_missing, HMPREF0538_RS07385, HMPREF0538_RS06970, HMPREF0538_RS03910, HMPREF0538_RS06950, b1854_missing, HMPREF0538_RS10010, HMPREF0538_RS06960, HMPREF0538_RS06595, HMPREF0538_RS07925